De Novo Triacylglycerol Biosynthesis TG(22:0/i-22:0/a-25:0) (PW144169)

Organism: Mus musculus
Category: Metabolic
Propagated by homology from PW037687

Summary
A triglyceride (TG, triacylglycerol, TAG, or triacylglyceride) is an ester derived from glycerol and three fatty acids. Triglycerides are the main constituents of body fat in humans and other animals, as well as vegetable fat. They are also present in the blood to enable the bidirectional transference of adipose fat and blood glucose from the liver, and are a major component of human skin oils. (Wikipedia) De novo biosynthesis of triglycerides is also known as the phosphatidic acid pathway, and it is mainly associated with the liver and adipose tissue. All membrane-localized enzymes are coloured dark green in the image. First, dihydroxyacetone phosphate (or glycerone phosphate) from glycolysis is used by the cytosolic enzyme glycerol-3-phosphate dehydrogenase [NAD(+)] to synthesize sn-glycerol 3-phosphate. Second, the mitochondrial outer membrane enzyme glycerol-3-phosphate acyltransferase esterifies an acyl-group to the sn-1 position of sn-glycerol 3-phosphate to form 1-acyl-sn-glycerol 3-phosphate (lysophosphatidic acid or LPA). The next three steps are localized to the endoplasmic reticulum membrane. The enzyme 1-acyl-sn-glycerol-3-phosphate acyltransferase converts LPA into phosphatidic acid (1,2-diacyl-sn-glycerol 3-phosphate) by esterifying an acyl-group to the sn-2 position of the glycerol backbone. Next, magnesium-dependent phosphatidate phosphatase catalyzes the conversion of phosphatidic acid into diacylglycerol. Last, the enzyme diacylglycerol O-acyltransferase synthesizes triacylglycerol from diacylglycerol and a fatty acyl-CoA.

Proteins
Glycerol-3-phosphate dehydrogenase [NAD(+)], cytoplasmic (Gpd1, P13707); Glycerol-3-phosphate dehydrogenase [NAD(+)], cytoplasmic (Gpd1, Q5DTS5); Glycerol-3-phosphate acyltransferase; 1-acyl-sn-glycerol-3-phosphate acyltransferase

Genes in the diagram
Gpam, Agpat1, Lpin1, Dgat1

Metabolites
Anteisopentacosanoyl-CoA; Coenzyme A; DG(22:0/i-22:0/0:0); Dihydroxyacetone phosphate; Docosanoyl-CoA; Glycerol 3-phosphate; Hydrogen Ion; Isodocosanoyl-CoA; LysoPA(22:0/0:0); NAD; NADH; PA(22:0/i-22:0); Phosphate; TG(22:0/i-22:0/a-25:0); Water

Reactions among these elements
1. Dihydroxyacetone phosphate + NADH => Glycerol 3-phosphate + NAD; catalyst: Glycerol-3-phosphate dehydrogenase [NAD(+)], cytoplasmic (Gpd1)
2. Docosanoyl-CoA + Glycerol 3-phosphate => Coenzyme A + LysoPA(22:0/0:0); catalyst: Glycerol-3-phosphate acyltransferase (Gpam)
3. LysoPA(22:0/0:0) + Isodocosanoyl-CoA => Coenzyme A + PA(22:0/i-22:0); catalyst: 1-Acyl-sn-glycerol-3-phosphate acyltransferase (Agpat2)
4. PA(22:0/i-22:0) + Water => DG(22:0/i-22:0/0:0) + Phosphate; catalyst: Phosphatidate phosphatase (Lpin1)
5. DG(22:0/i-22:0/0:0) + Anteisopentacosanoyl-CoA => TG(22:0/i-22:0/a-25:0) + Coenzyme A; catalyst: Diacylglycerol O-acyltransferase